gapfilled_cpd00201_c0 (C-CoMP-STC/GEM-mit1002): Alanine, aspartate and glutamate metabolism
Organism: an organism or community that the file does not name
26 reactions and 28 genes.
The model file names no subsystems; reactions are grouped by the subsystem or pathway that their identifiers have in BiGG, VMH, KEGG or MetaCyc, so a group may be only a fragment of its pathway.

1. N-Acetyl-L-aspartate amidohydrolase, EC 3.5.1.15
   H2O + N-Acetyl-L-aspartate <=> Acetate + L-Aspartate  (cytosol)
   Genes: 2912

2. L-Aspartic acid:oxygen oxidoreductase (deaminating), EC 1.4.3.16, 1.4.3.2
   H2O + O2 + L-Aspartate => NH3 + H2O2 + Oxaloacetate  (cytosol)
   Genes: 2630

3. L-Aspartate:2-oxoglutarate aminotransferase, EC 2.6.1.1
   2-Oxoglutarate + L-Aspartate <=> L-Glutamate + Oxaloacetate  (cytosol)
   Genes: 2073 or 2183

4. L-Alanine:2-oxoglutarate aminotransferase, EC 2.6.1.2
   2-Oxoglutarate + L-Alanine <=> Pyruvate + L-Glutamate  (cytosol)
   Genes: 2222

5. L-Alanine:glyoxylate aminotransferase, EC 2.6.1.44
   L-Alanine + Glyoxalate <=> Pyruvate + Glycine  (cytosol)
   Genes: 1940 or 1527

6. L-Alanine:NAD+ oxidoreductase (deaminating), EC 1.4.1.1
   H2O + NAD + L-Alanine <=> NADH + NH3 + Pyruvate + H+  (cytosol)
   Genes: 2098

7. 4-aminobutyrate transaminase (pyruvate dependent), EC 2.6.1.-, 2.6.1.19, 2.6.1.96
   Pyruvate + GABA <=> L-Alanine + 4-Oxobutanoate  (cytosol)

8. Succinate-semialdehyde:NAD+ oxidoreductase, EC 1.2.1.16, 1.2.1.24
   H2O + NAD + 4-Oxobutanoate => NADH + Succinate + 2 H+  (cytosol)
   Genes: 3868

9. Succinate-semialdehyde:NADP+ oxidoreductase, EC 1.2.1.16, 1.2.1.79
   H2O + NADP + 4-Oxobutanoate <=> NADPH + Succinate + 2 H+  (cytosol)

10. 4-Aminobutanoate:2-oxoglutarate aminotransferase, EC 2.6.1.19
   2-Oxoglutarate + GABA <=> L-Glutamate + 4-Oxobutanoate  (cytosol)

11. L-glutamine:D-fructose-6-phosphate isomerase (deaminating), EC 2.6.1.16
   L-Glutamine + D-fructose-6-phosphate <=> L-Glutamate + D-Glucosamine phosphate  (cytosol)
   Genes: 3775

12. L-Glutamate:NAD+ oxidoreductase (deaminating), EC 1.4.1.2, 1.4.1.3, 1.4.1.4
   H2O + NAD + L-Glutamate <=> NADH + NH3 + 2-Oxoglutarate + H+  (cytosol)
   Genes: 1953

13. L-Glutamate:NADP+ oxidoreductase (deaminating), EC 1.4.1.3, 1.4.1.4
   H2O + NADP + L-Glutamate <=> NADPH + NH3 + 2-Oxoglutarate + H+  (cytosol)
   Genes: 3136 or 1798 or 3033 or 3034

14. L-Glutamate:NADP+ oxidoreductase (transaminating), EC 1.4.1.13
   NADP + 2 L-Glutamate <=> NADPH + 2-Oxoglutarate + L-Glutamine + H+  (cytosol)
   Genes: 3034 and 3033

15. L-aspartate:L-glutamine amido-ligase (AMP-forming), EC 6.3.5.4
   H2O + ATP + L-Aspartate + L-Glutamine => PPi + AMP + L-Glutamate + 2 H+ + L-Asparagine  (cytosol)
   Genes: 2756 or 1227

16. L-Glutamate:ammonia ligase (ADP-forming), EC 6.3.1.2
   ATP + NH3 + L-Glutamate => ADP + Phosphate + L-Glutamine + H+  (cytosol)
   Genes: 3079

17. L-Glutamine amidohydrolase, EC 3.5.1.2, 3.5.1.38, 6.3.5.4
   H2O + L-Glutamine => NH3 + L-Glutamate  (cytosol)
   Genes: 1414 or 2730 or 1413

18. L-glutamate 1-carboxy-lyase (4-aminobutanoate-forming), EC 4.1.1.15
   L-Glutamate + H+ => CO2 + GABA  (cytosol)
   Genes: 3575

19. (S)-1-pyrroline-5-carboxylate:NADP+ oxidoreductase, EC 1.5.1.12
   2 H2O + NADP + 1-Pyrroline-5-carboxylate <=> NADPH + L-Glutamate + H+  (cytosol)
   Genes: 3658 or 617

20. (S)-1-pyrroline-5-carboxylate:NAD+ oxidoreductase, EC 1.5.1.12
   2 H2O + NAD + 1-Pyrroline-5-carboxylate <=> NADH + L-Glutamate + H+  (cytosol)

21. L-Asparagine amidohydrolase, EC 3.5.1.1, 3.5.1.38
   H2O + L-Asparagine => NH3 + L-Aspartate  (cytosol)
   Genes: 1767

22. L-Citrulline:L-aspartate ligase (AMP-forming), EC 6.3.4.5
   ATP + L-Aspartate + Citrulline => PPi + AMP + 2 H+ + L-Argininosuccinate  (cytosol)
   Genes: 454

23. 2-(Nomega-L-arginino)succinate arginine-lyase (fumarate-forming), EC 4.3.2.1
   L-Argininosuccinate <=> L-Arginine + Fumarate  (cytosol)
   Genes: 453

24. L-Aspartate ammonia-lyase, EC 3.5.1.38, 4.3.1.1
   L-Aspartate <=> NH3 + Fumarate  (cytosol)

25. aspartate racemase, EC 5.1.1.13
   L-Aspartate <=> D-Aspartate  (cytosol)

26. Carbon-dioxide:ammonia ligase (ADP-forming,carbamate-phosphorylating), EC 6.3.4.16, 6.3.4.16-
   H2O + 2 ATP + CO2 + NH3 => 2 ADP + Phosphate + 3 H+ + Carbamoylphosphate  (cytosol)
   Genes: 928

Genes: 2630, 2756, 1227, 2222, 453, 2912, 1940, 1527, 3775, 1953, 3868, 3079, 928, 1414, 2730, 1413, 3136, 1798, 3033, 3034, 2098, 2073, 2183, 3575, 454, 1767, 3658, 617